AGORA2 Prevotella copri ERR1022397, a genome-scale metabolic model of Prevotella copri ERR1022397: subsystems with one or two reactions
Reactions are grouped by the subsystem they have in other AGORA2 strains.

Aminobenzoate degradation
1. 4-Nitrophenyl phosphate phosphohydrolase, EC 3.1.3.1, 3.1.3.2, 3.1.3.41
   4-nitrophenyl phosphate(2-) + H2O -> H+ + phosphate + 4-Hydroxynitrobenzene, p-Nitrophenol  (cytoplasm)
   Genes: ERR1022397.contigs.RAST.CDS.2062 or ERR1022397.contigs.RAST.CDS.312

Biotin metabolism
1. 8-amino-7-oxononanoate synthase, EC 2.3.1.47
   L-alanine + H+ + Pimeloyl-CoA <-> 8-Amino-7-oxononanoate + CO2 + CoA  (cytoplasm)
   Genes: ERR1022397.contigs.RAST.CDS.1110

Beta-alanine metabolism
1. Aspartate 1-Decarboxylase, EC 4.1.1.11, 4.1.1.15
   L-aspartate + H+ -> beta-alanine + CO2  (cytoplasm)
   Genes: ERR1022397.contigs.RAST.CDS.1691

Benzoate degradation
1. 4-carboxymuconolactone decarboxylase, EC 4.1.1.44
   2-Carboxy-2,5-dihydro-5-oxofuran-2-acetate + H+ -> 5-Oxo-4,5-dihydrofuran-2-acetate + CO2  (cytoplasm)
   Genes: ERR1022397.contigs.RAST.CDS.868

Nucleotide sugar metabolism
1. Glucose-1-Phosphate Thymidylyltransferase, EC 2.7.7.24
   dTTP + D-Glucose 1-phosphate + H+ -> dTDP-glucose(2-) + Diphosphate  (cytoplasm)
   Genes: ERR1022397.contigs.RAST.CDS.120 or ERR1022397.contigs.RAST.CDS.254 or ERR1022397.contigs.RAST.CDS.36 or ERR1022397.contigs.RAST.CDS.121 or ERR1022397.contigs.RAST.CDS.677 or ERR1022397.contigs.RAST.CDS.122 or ERR1022397.contigs.RAST.CDS.118
2. DTDPglucose 4, 6-Dehydratase, EC 4.2.1.46
   dTDP-glucose(2-) -> dTDP-4-dehydro-6-deoxy-alpha-D-glucose(2-) + H2O  (cytoplasm)
   Genes: ERR1022397.contigs.RAST.CDS.35 or ERR1022397.contigs.RAST.CDS.275 or ERR1022397.contigs.RAST.CDS.428 or ERR1022397.contigs.RAST.CDS.597 or ERR1022397.contigs.RAST.CDS.253 or ERR1022397.contigs.RAST.CDS.598 or ERR1022397.contigs.RAST.CDS.1587

tRNA Charging
1. glutamyl-tRNA reductase, EC 1.2.1.70
   L-Glutamyl-tRNA(Glu) + H+ + NADPH -> L-Glutamate 1-semialdehyde + NADP+ + tRNA (Glu)  (cytoplasm)
2. Glutamyl-tRNA synthetase, EC 6.1.1.17
   ATP + L-glutamate + tRNA (Glu) -> AMP + L-Glutamyl-tRNA(Glu) + Diphosphate  (cytoplasm)
   Genes: ERR1022397.contigs.RAST.CDS.1878

Tetrahydrobiopterin metabolism
1. GTP Cyclohydrolase I, EC 3.5.4.16
   GTP + H2O -> 7,8-dihydroneopterin 3-triphosphate(4-) + Formate + H+  (cytoplasm)
   Genes: ERR1022397.contigs.RAST.CDS.1750

Miscellaneous
1. Carboxylic Acid Dissociation, EC 4.2.1.1
   CO2 + H2O <-> H+ + Bicarbonate  (cytoplasm)
   Genes: ERR1022397.contigs.RAST.CDS.694

Drug metabolism
1. H+/K+ Gastric/Non-Gastric P-ATPase And ABC ATPase, periplasmatic, EC 3.6.3.10, 3.6.3.12
   ATP [cytoplasm] + H2O [cytoplasm] + potassium [periplasm] -> ADP [cytoplasm] + H+ [periplasm] + potassium [cytoplasm] + phosphate [cytoplasm]

Squalene and cholesterol synthesis
1. Isopentenyl-Diphosphate D-Isomerase, EC 5.3.3.2
   Isopentenyl diphosphate <-> Dimethylallyl diphosphate  (cytoplasm)
   Genes: ERR1022397.contigs.RAST.CDS.1338

Glyoxylate and dicarboxylate metabolism
1. lacaldehyde reductase (S-propane-1,2-diol forming), EC 1.1.1.77
   H+ + (S)-lactaldehyde + NADH <-> (S)-propane-1,2-diol + NAD+  (cytoplasm)
2. Phosphoglycolate Phosphatase, EC 3.1.3.18
   2-phosphonatoglycolate(3-) + H2O -> glycolate + phosphate  (cytoplasm)
   Genes: ERR1022397.contigs.RAST.CDS.410

Inositol phosphate metabolism
1. Myo-inositol-1-phosphate isomerase, EC 5.5.1.4
   1D-myo-inositol 1-phosphate(2-) <-> D-Glucose 6-phosphate  (cytoplasm)
   Genes: ERR1022397.contigs.RAST.CDS.2442

Sulfur metabolism
1. AMP,sulfite:thioredoxin-disulfide oxidoreductase(adenosine-5-phosphosulfate-forming), EC 1.8.4.10
   H2O + Phosphoadenosine phosphosulfate + Reduced thioredoxin -> AMP + 2 H+ + phosphate + Sulfite + Oxidized thioredoxin  (cytoplasm)
   Genes: unknown gene and ERR1022397.contigs.RAST.CDS.2342
2. Thioredoxin reductase (EC 1.8.1.9)
   H+ + NADPH + Oxidized thioredoxin <-> NADP+ + Reduced thioredoxin  (cytoplasm)
   Genes: ERR1022397.contigs.RAST.CDS.3036

Oxidative phosphorylation
1. Inorganic Diphosphatase, EC 3.6.1.1
   H2O + Diphosphate -> H+ + 2 phosphate  (cytoplasm)
2. Inorganic Triphosphatase, EC 3.6.1.25
   H2O + triphosphate(5-) -> H+ + phosphate + Diphosphate  (cytoplasm)

Others
1. NADPH protein-disulfide oxidoreductase
   NADP+ + Protein dithiol <-> H+ + NADPH + Protein disulfide  (cytoplasm)
   Genes: ERR1022397.contigs.RAST.CDS.3083

Butanoate metabolism
1. succinate-semialdehyde dehydrogenase (NAD), reversible, EC 1.2.1.16, 1.2.1.24
   H2O + NAD+ + Succinic semialdehyde <-> 2 H+ + NADH + Succinate  (cytoplasm)

ROS detoxification
1. hydrogen peroxide reductase (thioredoxin), EC 1.11.1.7
   Hydrogen peroxide + Reduced thioredoxin -> 2 H2O + Oxidized thioredoxin  (cytoplasm)
   Genes: ERR1022397.contigs.RAST.CDS.1039 or ERR1022397.contigs.RAST.CDS.2133 or ERR1022397.contigs.RAST.CDS.1294